Cardiolipin Biosynthesis CL(10:0/i-18:0/i-19:0/a-25:0) (SMP0182164)

Organism: Homo sapiens
Category: Metabolite Pathway / Metabolic

Summary:
Cardiolipin (CL) is an important component of the inner mitochondrial membrane where it constitutes about 20% of the total lipid composition. It is essential for the optimal function of numerous enzymes that are involved in mitochondrial energy metabolism (Wikipedia). Cardiolipin biosynthesis occurs mainly in the mitochondria, but there also exists an alternative synthesis route for CDP-diacylglycerol that takes place in the endoplasmic reticulum. This second route may supplement this pathway. All membrane-localized enzymes are coloured dark green in the image. First, dihydroxyacetone phosphate (or glycerone phosphate) from glycolysis is used by the cytosolic enzyme glycerol-3-phosphate dehydrogenase [NAD(+)] to synthesize sn-glycerol 3-phosphate. Second, the mitochondrial outer membrane enzyme glycerol-3-phosphate acyltransferase esterifies an acyl-group to the sn-1 position of sn-glycerol 3-phosphate to form 1-acyl-sn-glycerol 3-phosphate (lysophosphatidic acid or LPA). Third, the enzyme 1-acyl-sn-glycerol-3-phosphate acyltransferase converts LPA into phosphatidic acid (PA or 1,2-diacyl-sn-glycerol 3-phosphate) by esterifying an acyl-group to the sn-2 position of the glycerol backbone. PA is then transferred to the inner mitochondrial membrane to continue cardiolipin synthesis. Fourth, magnesium-dependent phosphatidate cytidylyltransferase catalyzes the conversion of PA into CDP-diacylglycerol. Fifth, CDP-diacylglycerol--glycerol-3-phosphate 3-phosphatidyltransferase synthesizes phosphatidylglycerophosphate (PGP). Sixth, phosphatidylglycerophosphatase and protein-tyrosine phosphatase dephosphorylates PGP to form phosphatidylglycerol (PG). Last, cardiolipin synthase catalyzes the synthesis of cardiolipin by transferring a phosphatidyl group from a second CDP-diacylglycerol to PG. It requires a divalent metal cation cofactor.

Reactions among these elements:
1. Dihydroxyacetone phosphate + NADH => Glycerol 3-phosphate + NAD; catalysed by Glycerol-3-phosphate dehydrogenase [NAD(+)], cytoplasmic (GPD1)
2. Decanoyl-CoA + Glycerol 3-phosphate => Coenzyme A + LysoPA(10:0/0:0); catalysed by Glycerol-3-phosphate acyltransferase (GPAM), glycerol-3-phosphate acyltransferase
3. LysoPA(10:0/0:0) + Isooctadecanoyl-CoA => Coenzyme A + PA(10:0/i-18:0); catalysed by 1-Acyl-sn-glycerol-3-phosphate acyltransferase epsilon

Proteins:
Glycerol-3-phosphate dehydrogenase [NAD(+)], cytoplasmic (GPD1, P21695); 1-Acyl-sn-glycerol-3-phosphate acyltransferase epsilon (AGPAT5, Q9NUQ2); Phosphatidate cytidylyltransferase 2 (CDS2, O95674); CDP-diacylglycerol--glycerol-3-phosphate 3-phosphatidyltransferase, mitochondrial (PGS1, Q32NB8); Phosphatidylglycerophosphatase and protein-tyrosine phosphatase 1 (PTPMT1, Q8WUK0); Cardiolipin synthase (CRLS1, Q9UJA2); Glycerol-3-phosphate acyltransferase

Genes in the diagram:
GPAM

Metabolites:
CDP-DG(i-19:0/a-25:0); Coenzyme A; Cytidine monophosphate; Cytidine triphosphate; Decanoyl-CoA; Dihydroxyacetone phosphate; Glycerol 3-phosphate; Hydrogen Ion; Isooctadecanoyl-CoA; LysoPA(10:0/0:0); NAD; NADH; PA(10:0/i-18:0); PG(16:0/16:0); Phosphate; Pyrophosphate; Water

References:
PMID 16678169, PMID 21173190, PMID 22409430, PMID 18238778, PMID 24549054, PMID 7772607, PMID 14702039, PMID 17974005